A KEGG organism pathway
Organism: Sphingobacterium oryzagri (Prokaryotes > Bacteria > Bacteroidota > Sphingobacterium)
The steps and any description are KEGG's general ones. This genome's genes are matched to them by orthology.
Only part of this genome's gene assignments is listed here.

Reaction sequence 1 (genes listed for only part of it):
Step 1: L-Glutamate => L-Glutamyl-tRNA(Glu). tRNA(Glu) + L-Glutamate + ATP <=> L-Glutamyl-tRNA(Glu) + Diphosphate + AMP (R05578, EC 6.1.1.17). Catalysed by glutamyl-tRNA synthetase: gltX (PQ465_19705).
Step 2: L-Glutamyl-tRNA(Glu) => (S)-4-Amino-5-oxopentanoate. L-Glutamyl-tRNA(Glu) + NADPH + H+ <=> (S)-4-Amino-5-oxopentanoate + tRNA(Glu) + NADP+ (R04109, EC 1.2.1.70). Catalysed by glutamyl-tRNA reductase: hemA (PQ465_03240).
Step 3: (S)-4-Amino-5-oxopentanoate => 5-Aminolevulinate. 5-Aminolevulinate <=> (S)-4-Amino-5-oxopentanoate (R02272, EC 5.4.3.8). Catalysed by glutamate-1-semialdehyde 2,1-aminomutase: hemL (PQ465_03225).
Step 4: 5-Aminolevulinate => Porphobilinogen. 2 5-Aminolevulinate <=> Porphobilinogen + 2 H2O (R00036, EC 4.2.1.24). Catalysed by porphobilinogen synthase: hemB (PQ465_03230).
Step 5: Porphobilinogen => Hydroxymethylbilane. 4 Porphobilinogen + H2O <=> Hydroxymethylbilane + 4 Ammonia (R00084, EC 2.5.1.61). Catalysed by hydroxymethylbilane synthase: hemC (PQ465_03235).
Step 6: Hydroxymethylbilane => Uroporphyrinogen III. Reaction R03165.
Step 7: Uroporphyrinogen III => Coproporphyrinogen III. Uroporphyrinogen III <=> Coproporphyrinogen III + 4 CO2 (R03197, EC 4.1.1.37). Catalysed by uroporphyrinogen decarboxylase: hemE (PQ465_16875).
Step 8: Coproporphyrinogen III => Protoporphyrinogen IX. Coproporphyrinogen III + Oxygen <=> Protoporphyrinogen IX + 2 CO2 + 2 H2O (R03220, EC 1.3.3.3). Catalysed by coproporphyrinogen III oxidase: hemF (PQ465_10380). Alternatively: Coproporphyrinogen III + 2 S-Adenosyl-L-methionine <=> Protoporphyrinogen IX + 2 CO2 + 2 L-Methionine + 2 5'-Deoxyadenosine (R06895, EC 1.3.98.3). Catalysed by oxygen-independent coproporphyrinogen III oxidase: hemN (PQ465_15840).
Step 9: Protoporphyrinogen IX => Protoporphyrin. Reaction R03222 or R09489 or R12605.
Step 10: Protoporphyrin => Heme. Protoporphyrin + Fe2+ <=> Heme + 2 H+ (R00310, EC 4.98.1.1). Catalysed by protoporphyrin/coproporphyrin ferrochelatase: hemH (PQ465_01790).

Reaction sequence 2:
Step 1: Pimeloyl-[acyl-carrier protein] => 8-Amino-7-oxononanoate. Pimeloyl-[acyl-carrier protein] + L-Alanine <=> 8-Amino-7-oxononanoate + Acyl-carrier protein + CO2 (R10124, EC 2.3.1.47). Catalysed by 8-amino-7-oxononanoate synthase: PQ465_06030.
Step 2: New starting compound: Pimeloyl-CoA => 8-Amino-7-oxononanoate. Pimeloyl-CoA + L-Alanine <=> 8-Amino-7-oxononanoate + CoA + CO2 (R03210, EC 2.3.1.47). Catalysed by 8-amino-7-oxononanoate synthase: PQ465_06030.
Step 3: 8-Amino-7-oxononanoate => 7,8-Diaminononanoate. S-Adenosyl-L-methionine + 8-Amino-7-oxononanoate <=> S-Adenosyl-4-methylthio-2-oxobutanoate + 7,8-Diaminononanoate (R03231, EC 2.6.1.62). Catalysed by adenosylmethionine---8-amino-7-oxononanoate aminotransferase: bioA (PQ465_06045).
Step 4: 7,8-Diaminononanoate => Dethiobiotin. ATP + 7,8-Diaminononanoate + CO2 <=> ADP + Orthophosphate + Dethiobiotin (R03182, EC 6.3.3.3). Catalysed by dethiobiotin synthetase: bioD (PQ465_06035).
Step 5: Dethiobiotin => Biotin. Dethiobiotin + Sulfur donor + 2 S-Adenosyl-L-methionine + 2 e- + 2 H+ <=> Biotin + 2 L-Methionine + 2 5'-Deoxyadenosine (R01078, EC 2.8.1.6). Catalysed by biotin synthase: bioB (PQ465_06040).

Reaction sequence 3:
Step 1: Octanoyl-[acp] => [Lipoyl-carrier protein E2]-N6-octanoyl-L-lysine. Octanoyl-[acp] + Lipoyl-carrier protein E2 <=> [Lipoyl-carrier protein E2]-N6-octanoyl-L-lysine + Acyl-carrier protein (R12427, EC 2.3.1.181). Catalysed by lipoyl(octanoyl) transferase: lipB (PQ465_00700).
Step 2: [Lipoyl-carrier protein E2]-N6-octanoyl-L-lysine => Enzyme N6-(dihydrolipoyl)lysine. [Lipoyl-carrier protein E2]-N6-octanoyl-L-lysine + [Fe-S] cluster scaffold protein carrying a [4Fe-4S]2+ cluster + 2 S-Adenosyl-L-methionine + 2 Reduced [2Fe-2S] ferredoxin + 8 H+ <=> Enzyme N6-(dihydrolipoyl)lysine + [Fe-S] cluster scaffold protein + 2 Hydrogen sulfide + 4 Fe2+ + 2 L-Methionine + 2 5'-Deoxyadenosine + 2 Oxidized [2Fe-2S] ferredoxin (R12423, EC 2.8.1.8). Catalysed by lipoyl synthase: lipA (PQ465_03395).
Step 3: From the substrate of step 1: Octanoyl-[acp] => [Glycine cleavage system H]-N6-octanoyl-L-lysine. Octanoyl-[acp] + Glycine cleavage system H <=> [Glycine cleavage system H]-N6-octanoyl-L-lysine + Acyl-carrier protein (R12428, EC 2.3.1.181). Catalysed by lipoyl(octanoyl) transferase: lipB.
Step 4: [Glycine cleavage system H]-N6-octanoyl-L-lysine => Dihydrolipoylprotein. [Glycine cleavage system H]-N6-octanoyl-L-lysine + [Fe-S] cluster scaffold protein carrying a [4Fe-4S]2+ cluster + 2 S-Adenosyl-L-methionine + 2 Reduced [2Fe-2S] ferredoxin + 8 H+ <=> Dihydrolipoylprotein + [Fe-S] cluster scaffold protein + 2 Hydrogen sulfide + 4 Fe2+ + 2 L-Methionine + 2 5'-Deoxyadenosine + 2 Oxidized [2Fe-2S] ferredoxin (R12424, EC 2.8.1.8). Catalysed by lipoyl synthase: lipA.

Reaction sequence 4 (genes listed for only part of it):
Step 1: Pantothenate => D-4'-Phosphopantothenate. ATP + Pantothenate <=> ADP + D-4'-Phosphopantothenate (R03018, EC 2.7.1.33). Catalysed by type I pantothenate kinase: coaA (PQ465_09730).
Step 2: D-4'-Phosphopantothenate => (R)-4'-Phosphopantothenoyl-L-cysteine. Reaction R04230 or R04231.
Step 3: (R)-4'-Phosphopantothenoyl-L-cysteine => Pantetheine 4'-phosphate. Reaction R03269.
Step 4: Pantetheine 4'-phosphate => Dephospho-CoA. ATP + Pantetheine 4'-phosphate <=> Diphosphate + Dephospho-CoA (R03035, EC 2.7.7.3). Catalysed by pantetheine-phosphate adenylyltransferase: coaD (PQ465_09905).
Step 5: Dephospho-CoA => CoA. ATP + Dephospho-CoA <=> ADP + CoA (R00130, EC 2.7.1.24). Catalysed by dephospho-CoA kinase: coaE (PQ465_16060).

Reaction sequence 5 (genes listed for only part of it):
Step 1: L-Aspartate => Iminoaspartate. L-Aspartate + Oxygen <=> Iminoaspartate + Hydrogen peroxide (R00481, EC 1.4.3.16). Catalysed by L-aspartate oxidase: nadB (PQ465_21090).
Step 2: Iminoaspartate => Quinolinate. Quinolinate + 2 H2O + Orthophosphate <=> Iminoaspartate + Glycerone phosphate (R04292, EC 2.5.1.72). Catalysed by quinolinate synthase: nadA (PQ465_21085).
Step 3: Quinolinate => Nicotinate D-ribonucleotide. Nicotinate D-ribonucleotide + Diphosphate + CO2 <=> Quinolinate + 5-Phospho-alpha-D-ribose 1-diphosphate (R03348, EC 2.4.2.19). Catalysed by nicotinate-nucleotide pyrophosphorylase (carboxylating): nadC (PQ465_05825).
Step 4: Nicotinate D-ribonucleotide => Deamino-NAD+. ATP + Nicotinate D-ribonucleotide <=> Diphosphate + Deamino-NAD+ (R03005, EC 2.7.7.18). Catalysed by nicotinate-nucleotide adenylyltransferase: nadD (PQ465_20975).
Step 5: Deamino-NAD+ => NAD+. Reaction R00189 or R00257.

Reaction sequence 6 (genes listed for only part of it):
Step 1: L-Valine <=> 3-Methyl-2-oxobutanoic acid. Reaction R01214.
Step 2: 3-Methyl-2-oxobutanoic acid => 2-Dehydropantoate. 5,10-Methylenetetrahydrofolate + 3-Methyl-2-oxobutanoic acid + H2O <=> Tetrahydrofolate + 2-Dehydropantoate (R01226, EC 2.1.2.11). Catalysed by 3-methyl-2-oxobutanoate hydroxymethyltransferase: panB (PQ465_08930).
Step 3: 2-Dehydropantoate => (R)-Pantoate. Reaction R02472.
Step 4: New starting compound: L-Aspartate => beta-Alanine. L-Aspartate <=> beta-Alanine + CO2 (R00489, EC 4.1.1.11). Catalysed by aspartate 1-decarboxylase: PQ465_18385.
Step 5: (R)-Pantoate + beta-Alanine => Pantothenate. ATP + (R)-Pantoate + beta-Alanine <=> AMP + Diphosphate + Pantothenate (R02473, EC 6.3.2.1). Catalysed by pantoate--beta-alanine ligase: panC (PQ465_18380).

Reaction sequence 7 (genes listed for only part of it):
Step 1: Glycine + NAD+ => ADP-5-ethyl-4-methylthiazole-2-carboxylate. Reaction R12026.
Step 2: ADP-5-ethyl-4-methylthiazole-2-carboxylate => 2-(2-Carboxy-4-methylthiazol-5-yl)ethyl phosphate. Reaction R10711.
Step 3: New starting compound: Aminoimidazole ribotide => 4-Amino-2-methyl-5-(phosphooxymethyl)pyrimidine. Aminoimidazole ribotide + S-Adenosyl-L-methionine <=> 4-Amino-2-methyl-5-(phosphooxymethyl)pyrimidine + 5'-Deoxyadenosine + L-Methionine + Formate + CO (R03472, EC 4.1.99.17). Catalysed by phosphomethylpyrimidine synthase: thiC (PQ465_13755).
Step 4: 4-Amino-2-methyl-5-(phosphooxymethyl)pyrimidine => 4-Amino-5-hydroxymethyl-2-methylpyrimidine diphosphate. ATP + 4-Amino-2-methyl-5-(phosphooxymethyl)pyrimidine <=> ADP + 4-Amino-5-hydroxymethyl-2-methylpyrimidine diphosphate (R04509, EC 2.7.4.7). Catalysed by hydroxymethylpyrimidine/phosphomethylpyrimidine kinase: thiD (PQ465_13800).
Step 5: 4-Amino-5-hydroxymethyl-2-methylpyrimidine diphosphate + 2-(2-Carboxy-4-methylthiazol-5-yl)ethyl phosphate => Thiamin monophosphate. Reaction R10712.
Step 6: Thiamin monophosphate => Thiamin diphosphate. ATP + Thiamin monophosphate <=> ADP + Thiamin diphosphate (R00617, EC 2.7.4.16). Catalysed by thiamine-monophosphate kinase: thiL (PQ465_21080).

Further reactions:
* Uroporphyrinogen III => Precorrin 2. 2 S-Adenosyl-L-methionine + Uroporphyrinogen III <=> 2 S-Adenosyl-L-homocysteine + Precorrin 2 (R03194, EC 2.1.1.107). Catalysed by uroporphyrin-III C-methyltransferase: cobA (PQ465_10045), cobA (PQ465_18755).
* Malonyl-[acp] methyl ester => 3-Ketoglutaryl-[acp] methyl ester. Malonyl-[acp] methyl ester + Malonyl-[acyl-carrier protein] <=> 3-Ketoglutaryl-[acp] methyl ester + CO2 + Acyl-carrier protein (R10115, EC 2.3.1.179, 2.3.1.41). Catalysed by 3-oxoacyl-[acyl-carrier-protein] synthase I: PQ465_19685; 3-oxoacyl-[acyl-carrier-protein] synthase II: fabF (PQ465_02770), fabF (PQ465_11705).
* Glutaryl-[acp] methyl ester => 3-Ketopimeloyl-[acp] methyl ester. Glutaryl-[acp] methyl ester + Malonyl-[acyl-carrier protein] <=> 3-Ketopimeloyl-[acp] methyl ester + CO2 + Acyl-carrier protein (R10119, EC 2.3.1.179, 2.3.1.41). Catalysed by 3-oxoacyl-[acyl-carrier-protein] synthase I: PQ465_19685; 3-oxoacyl-[acyl-carrier-protein] synthase II: fabF.
* 2,5-Diamino-6-(5-phospho-D-ribosylamino)pyrimidin-4(3H)-one => 5-Amino-6-(5'-phosphoribosylamino)uracil. 2,5-Diamino-6-(5-phospho-D-ribosylamino)pyrimidin-4(3H)-one + H2O <=> 5-Amino-6-(5'-phosphoribosylamino)uracil + Ammonia (R03459, EC 3.5.4.26). Catalysed by diaminohydroxyphosphoribosylaminopyrimidine deaminase / 5-amino-6-(5-phosphoribosylamino)uracil reductase: ribD (PQ465_06885).
* 5-Amino-6-(5'-phosphoribosylamino)uracil => 5-Amino-6-(5'-phospho-D-ribitylamino)uracil. 5-Amino-6-(5'-phospho-D-ribitylamino)uracil + NADP+ <=> 5-Amino-6-(5'-phosphoribosylamino)uracil + NADPH + H+ (R03458, EC 1.1.1.193). Catalysed by diaminohydroxyphosphoribosylaminopyrimidine deaminase / 5-amino-6-(5-phosphoribosylamino)uracil reductase: ribD.
* 5-Amino-6-(1-D-ribitylamino)uracil + L-3,4-Dihydroxybutan-2-one 4-phosphate => 6,7-Dimethyl-8-(D-ribityl)lumazine. 5-Amino-6-(1-D-ribitylamino)uracil + L-3,4-Dihydroxybutan-2-one 4-phosphate <=> 6,7-Dimethyl-8-(D-ribityl)lumazine + 2 H2O + Orthophosphate (R04457, EC 2.5.1.78). Catalysed by 6,7-dimethyl-8-ribityllumazine synthase: ribH (PQ465_02320).
* L-Tyrosine => Iminoglycine. L-Tyrosine + S-Adenosyl-L-methionine + Reduced acceptor <=> Iminoglycine + 4-Cresol + 5'-Deoxyadenosine + L-Methionine + Acceptor (R10246, EC 4.1.99.19). Catalysed by 2-iminoacetate synthase: thiH (PQ465_13775).
* Demethylmenaquinol => Menaquinol. Demethylmenaquinol + S-Adenosyl-L-methionine <=> Menaquinol + S-Adenosyl-L-homocysteine (R09736, EC 2.1.1.163). Catalysed by demethylmenaquinone methyltransferase / 2-methoxy-6-polyprenyl-1,4-benzoquinol methylase: ubiE (PQ465_06130).
* 4-Hydroxybenzoate + all-trans-Polyprenyl diphosphate => 4-Hydroxy-3-polyprenylbenzoate. all-trans-Polyprenyl diphosphate + 4-Hydroxybenzoate <=> 4-Hydroxy-3-polyprenylbenzoate + Diphosphate (R05000, EC 2.5.1.39). Catalysed by 4-hydroxybenzoate polyprenyltransferase: ubiA (PQ465_09580).
* 2-Methoxy-6-all-trans-polyprenyl-1,4-benzoquinol => 5-Methoxy-2-methyl-3-(all-trans-polyprenyl)benzene-1,4-diol. S-Adenosyl-L-methionine + 2-Methoxy-6-all-trans-polyprenyl-1,4-benzoquinol <=> S-Adenosyl-L-homocysteine + 5-Methoxy-2-methyl-3-(all-trans-polyprenyl)benzene-1,4-diol (R09737, EC 2.1.1.201). Catalysed by demethylmenaquinone methyltransferase / 2-methoxy-6-polyprenyl-1,4-benzoquinol methylase: ubiE.
* Coproporphyrin III => Fe-coproporphyrin III. Fe-coproporphyrin III + 2 H+ <=> Coproporphyrin III + Fe2+ (R11329, EC 4.99.1.9). Catalysed by protoporphyrin/coproporphyrin ferrochelatase: hemH.
* 6-(Hydroxymethyl)-7,8-dihydropterin => Dihydropteroate. 6-(Hydroxymethyl)-7,8-dihydropterin + 4-Aminobenzoate <=> Dihydropteroate + H2O (R03066, EC 2.5.1.15). Catalysed by dihydropteroate synthase: folP (PQ465_17925).
* 6-Hydroxymethyl-7,8-dihydropterin diphosphate => Dihydropteroate. 6-Hydroxymethyl-7,8-dihydropterin diphosphate + 4-Aminobenzoate <=> Diphosphate + Dihydropteroate (R03067, EC 2.5.1.15). Catalysed by dihydropteroate synthase: folP.
* UDP-glucose => UDP-glucuronate. UDP-glucose + H2O + 2 NAD+ <=> UDP-glucuronate + 2 NADH + 2 H+ (R00286, EC 1.1.1.22). Catalysed by UDPglucose 6-dehydrogenase: PQ465_01165.
* 2-Oxo-3-hydroxy-4-phosphobutanoate <=> O-Phospho-4-hydroxy-L-threonine. O-Phospho-4-hydroxy-L-threonine + 2-Oxoglutarate <=> 2-Oxo-3-hydroxy-4-phosphobutanoate + L-Glutamate (R05085, EC 2.6.1.52). Catalysed by phosphoserine aminotransferase: serC (PQ465_09515).
* Pyridoxine phosphate => Pyridoxal phosphate. Pyridoxine phosphate + Oxygen <=> Hydrogen peroxide + Pyridoxal phosphate (R00278, EC 1.4.3.5). Catalysed by pyridoxamine 5'-phosphate oxidase: pdxH (PQ465_07355).
* L-Glutamine => Carbamoyl phosphate. 2 ATP + L-Glutamine + HCO3- + H2O <=> 2 ADP + Orthophosphate + L-Glutamate + Carbamoyl phosphate (R00575, EC 6.3.5.5). Catalysed by carbamoyl-phosphate synthase large subunit: carB (PQ465_03380); carbamoyl-phosphate synthase small subunit: carA (PQ465_15980).
* N-Carbamoyl-L-aspartate => (S)-Dihydroorotate. (S)-Dihydroorotate + H2O <=> N-Carbamoyl-L-aspartate (R01993, EC 3.5.2.3). Catalysed by dihydroorotase: PQ465_07370.
* Orotate + 5-Phospho-alpha-D-ribose 1-diphosphate => Orotidine 5'-phosphate. Orotidine 5'-phosphate + Diphosphate <=> Orotate + 5-Phospho-alpha-D-ribose 1-diphosphate (R01870, EC 2.4.2.10). Catalysed by orotate phosphoribosyltransferase: pyrE (PQ465_16140).
* Orotidine 5'-phosphate => UMP. Orotidine 5'-phosphate <=> UMP + CO2 (R00965, EC 4.1.1.23). Catalysed by orotidine-5'-phosphate decarboxylase: pyrF (PQ465_08945).
* Futalosine => Dehypoxanthine futalosine. Futalosine + H2O <=> Dehypoxanthine futalosine + Hypoxanthine (R08587, EC 3.2.2.26). Catalysed by futalosine hydrolase: mqnB (PQ465_00075).
* Dehypoxanthine futalosine => Cyclic dehypoxanthine futalosine. Dehypoxanthine futalosine + S-Adenosyl-L-methionine <=> Cyclic dehypoxanthine futalosine + 5'-Deoxyadenosine + L-Methionine (R08588, EC 1.21.98.1). Catalysed by cyclic dehypoxanthinyl futalosine synthase: mqnC (PQ465_15155).
* GTP => (8S)-3',8-Cyclo-7,8-dihydroguanosine 5'-triphosphate. GTP + S-Adenosyl-L-methionine + Reduced acceptor <=> (8S)-3',8-Cyclo-7,8-dihydroguanosine 5'-triphosphate + 5'-Deoxyadenosine + L-Methionine + Acceptor (R09394, EC 4.1.99.22). Catalysed by GTP 3',8-cyclase: moaA (PQ465_10985).
* 8-Amino-7-(carboxyamino)nonanoate => Dethiobiotin. 8-Amino-7-(carboxyamino)nonanoate + ATP <=> Dethiobiotin + ADP + Orthophosphate (R12934, EC 6.3.3.3). Catalysed by dethiobiotin synthetase: bioD.
* N6-(1,2-Dicarboxyethyl)-AMP => AMP. N6-(1,2-Dicarboxyethyl)-AMP <=> Fumarate + AMP (R01083, EC 4.3.2.2). Catalysed by adenylosuccinate lyase: purB (PQ465_04180).
* UMP <=> UDP. ATP + UMP <=> ADP + UDP (R00158, EC 2.7.4.22). Catalysed by uridylate kinase: pyrH (PQ465_17395).
* Heme => Heme O. Heme + H2O + trans,trans-Farnesyl diphosphate <=> Heme O + Diphosphate (R07411, EC 2.5.1.141). Catalysed by heme o synthase: cyoE (PQ465_17975).
* GTP => 7,8-Dihydroneopterin 3'-triphosphate. GTP + H2O <=> 7,8-Dihydroneopterin 3'-triphosphate + Formate (R00424, EC 3.5.4.16). Catalysed by GTP cyclohydrolase IA: folE (PQ465_00085).
* Thiamine => 5-(2-Hydroxyethyl)-4-methylthiazole + 4-Amino-5-hydroxymethyl-2-methylpyrimidine. Thiamine + H2O <=> 4-Amino-5-hydroxymethyl-2-methylpyrimidine + 5-(2-Hydroxyethyl)-4-methylthiazole + H+ (R02133, EC 3.5.99.2). Catalysed by thiaminase (transcriptional activator TenA): tenA (PQ465_13805).
* 4-Amino-5-hydroxymethyl-2-methylpyrimidine => 4-Amino-2-methyl-5-(phosphooxymethyl)pyrimidine. ATP + 4-Amino-5-hydroxymethyl-2-methylpyrimidine <=> ADP + 4-Amino-2-methyl-5-(phosphooxymethyl)pyrimidine (R03471, EC 2.7.1.49). Catalysed by hydroxymethylpyrimidine/phosphomethylpyrimidine kinase: thiD.
* 5-(2-Hydroxyethyl)-4-methylthiazole => 4-Methyl-5-(2-phosphooxyethyl)thiazole. ATP + 5-(2-Hydroxyethyl)-4-methylthiazole <=> ADP + 4-Methyl-5-(2-phosphooxyethyl)thiazole (R04448, EC 2.7.1.50). Catalysed by hydroxyethylthiazole kinase: thiM (PQ465_13790).
* Enzyme N6-(dihydrolipoyl)lysine <=> Enzyme N6-(lipoyl)lysine. Enzyme N6-(dihydrolipoyl)lysine + NAD+ <=> Enzyme N6-(lipoyl)lysine + NADH + H+ (R07618, EC 1.8.1.4). Catalysed by dihydrolipoyl dehydrogenase: lpdA (PQ465_17625), lpdA (PQ465_17640).
* L-Methionine => S-Adenosyl-L-methionine. Orthophosphate + Diphosphate + S-Adenosyl-L-methionine <=> ATP + L-Methionine + H2O (R00177, EC 2.5.1.6). Catalysed by S-adenosylmethionine synthetase: metK (PQ465_19890).
* Nicotinamide => Nicotinate. Nicotinamide + H2O <=> Nicotinate + Ammonia (R01268, EC 3.5.1.19). Catalysed by nicotinamidase/pyrazinamidase: pncA (PQ465_00665).
* Nicotinate => Nicotinate D-ribonucleotide. Nicotinate D-ribonucleotide + Diphosphate + ADP + Orthophosphate <=> Nicotinate + 5-Phospho-alpha-D-ribose 1-diphosphate + ATP + H2O + H+ (R01724, EC 6.3.4.21). Catalysed by nicotinate phosphoribosyltransferase: pncB (PQ465_16380).

Other genes on the map:
* folK (PQ465_15640): 2-amino-4-hydroxy-6-hydroxymethyldihydropteridine diphosphokinase [K00950; EC 2.7.6.3]

The pathway described above: Biosynthesis of cofactors - Sphingobacterium oryzagri
KEGG pathway sop01240
Class: Pathway map

Modules complete in this genome:
* Adenine ribonucleotide biosynthesis, IMP => ADP,ATP (M00049)
* Coenzyme A biosynthesis, pantothenate => CoA (M00120)
* Heme biosynthesis, plants and bacteria, glutamate => heme (M00121)
* Biotin biosynthesis, pimeloyl-ACP/CoA => biotin (M00123)
* Lipoic acid biosynthesis, plants and bacteria, octanoyl-ACP => dihydrolipoyl-E2/H (M00881)
